Escherichia coli str. K-12 substr. MG1655 merged with RP_model_1_1 (brsynth/rptools): seed:Heme and Siroheme Biosynthesis/Glycine to Aminolevulinate
Organism: Escherichia coli K-12
13 reactions and 12 genes.
The model file names no subsystems; reactions are grouped by the subsystem or pathway that their identifiers have in BiGG, VMH, KEGG or MetaCyc, so a group may be only a fragment of its pathway.

reaction | equation | compartment | EC | gene rule | PMID
R1D4F4F2 | H(+) + NADPH + Glu-tRNA(Glu) -> (S)-4-amino-5-oxopentanoate + NADP(+) + tRNA(Glu) | cytoplasm | 1.2.1.70 | HEM1_ECOLI | -
R8B9B0F03 | (S)-4-amino-5-oxopentanoate <-> 5-aminolevulinate | cytoplasm | 5.4.3.8 | GSA_ECOLI | -
RBC32739D | 2 5-aminolevulinate -> H(+) + 2 H2O + porphobilinogen | cytoplasm | 4.2.1.24 | HEM2_ECOLI | -
R1F7067FD | H2O + 4 porphobilinogen -> 4 NH4(+) + preuroporphyrinogen(8-) | cytoplasm | 2.5.1.61, 4.3.1.8 | HEM3_ECOLI | -
R40D1D1F | preuroporphyrinogen(8-) -> H2O + uroporphyrinogen III | cytoplasm | 4.2.1.75 | HEM4_ECOLI | -
R4799A1CC | 4 H(+) + uroporphyrinogen III -> 4 CO2 + coproporphyrinogen III | cytoplasm | 4.1.1.37 | DCUP_ECOLI | -
R8C29940F | 2 S-adenosyl-L-methionine + coproporphyrinogen III -> 2 CO2 + 2 5'-deoxyadenosine + protoporphyrinogen IX + 2 L-methionine | cytoplasm | 1.3.98.3, 1.3.99.22 | HEMN_ECOLI | -
R585D4905 | 2 protoporphyrinogen IX + 3 O2 -> 6 H2O + 2 protoporphyrin IX | cytoplasm | 1.3.3.4 | HEMG_ECOLI | -
RE7CA1416 | 2 H(+) + O2 + coproporphyrinogen III -> 2 CO2 + 2 H2O + protoporphyrinogen IX | cytoplasm | 1.3.3.3 | HEM6_ECOLI | -
RC2158FA0 | 2 S-adenosyl-L-methionine + uroporphyrinogen III -> H(+) + 2 S-adenosyl-L-homocysteine + precorrin-2 | cytoplasm | 2.1.1.107 | CYSG_ECOLI or HEMX_ECOLI | -
RC5502FE5 | precorrin-2 + NAD(+) -> 2 H(+) + NADH + sirohydrochlorin | cytoplasm | 1.3.1.76 | CYSG_ECOLI | -
RA52020E4 | Fe(2+) + sirohydrochlorin -> 2 H(+) + siroheme | cytoplasm | 4.99.1.4 | CYSG_ECOLI | -
RB9D38C7E | ATP + L-glutamate + tRNA(Glu) -> diphosphate + AMP + Glu-tRNA(Glu) | cytoplasm | 6.1.1.17, 6.1.1.24 | SYE_ECOLI | -

Genes: HEM1_ECOLI, HEM3_ECOLI, HEM4_ECOLI, DCUP_ECOLI, HEMG_ECOLI, GSA_ECOLI, HEMN_ECOLI, CYSG_ECOLI, SYE_ECOLI, HEM2_ECOLI, HEMX_ECOLI, HEM6_ECOLI